Path2Models BMID000000140811: Benzoate degradation
Organism: Ehrlichia ruminantium (strain Welgevonden)
1 reaction and 1 gene.
The model assigns no subsystems; reactions are grouped by the KEGG pathway of their KEGG reaction, so a group may be only a fragment of its pathway. Arrows are two-way because the pipeline did not curate directions.

- CoA + 3-oxopimeloyl-CoA(5-) <-> acetyl-CoA(4-) + glutaryl-CoA(5-) in the intracellular. R05586 (EC 2.3.1.-), encoded by ERUM_RS01090.